AGORA2 Salmonella enterica subsp enterica serovar Newport str SL254: Aminobenzoate degradation
Organism: Salmonella enterica subsp enterica serovar Newport str SL254
9 reactions and 11 genes.

- 4-hydroxybenzoate + H+ ⇌ CO2 + Phenol in the cytosol. 4 hydroxybenzoate carboxy lyase phenol forming, encoded by MB33_RS19330.
- Aryl dialkyl phosphate + H2O ⇌ Dialkyl phosphate + H+ + Phenol in the cytosol. Aryl dialkyl phosphate hydrolase, encoded by WP_001530701.1 or MB33_RS15920.
- 4-nitrophenyl phosphate(2-) + H2O → H+ + phosphate + 4-Hydroxynitrobenzene, p-Nitrophenol in the cytosol. 4-Nitrophenyl phosphate phosphohydrolase (EC 3.1.3.1, 3.1.3.2, 3.1.3.41), encoded by WP_031606651.1 or WP_000985570.1 or WP_000217910.1.
- anthranilate + ATP ⇌ N-Adenylylanthranilate + Diphosphate in the cytosol. ATP:anthranilate N-adenylyltransferase, encoded by MB33_RS17055.
- 4-Aminobenzoate + 2 H+ + NADPH + O2 → 4-Aminophenol + CO2 + H2O + NADP+ in the cytosol. 4-aminobenzoate,NADPH:oxygen oxidoreductase (1-hydroxylating, decarboxylating), encoded by MB33_RS13025.
- 4-Aminobenzoate + 2 H+ + NADH + O2 → 4-Aminophenol + CO2 + H2O + NAD+ in the cytosol. 4-aminobenzoate,NADH:oxygen oxidoreductase (1-hydroxylating, decarboxylating), encoded by MB33_RS13025.
- Benzamide + H2O → benzoate + Ammonium in the cytosol. Acylamide aminohydrolase (EC 3.5.1.4), encoded by MB33_RS16550.
- Dihydrophloroglucinol + H2O ⇌ 3-Hydroxy-5-oxohexanoate + H+ in the cytosol. Dihydrophloroglucinol hydrolase, encoded by MB33_RS08225.
- Benzaldehyde cyanohydrin ⇌ Benzaldehyde + hydrogen cyanide in the cytosol. Mandelonitrile benzaldehyde-lyase, encoded by WP_001186147.1.

Genes: MB33_RS19330, WP_031606651.1, WP_000985570.1, WP_000217910.1, MB33_RS17055, MB33_RS13025, WP_001530701.1, MB33_RS15920, MB33_RS16550, MB33_RS08225, WP_001186147.1